A KEGG organism pathway
Organism: Leptonychotes weddellii (Weddell seal) (Eukaryotes > Animals > Mammals > Carnivora) (part 3 of 3)
Projected from a reference pathway through KEGG orthologs, so not all of it need apply to this organism.

## Further reactions
L-2-Aminoadipate 6-semialdehyde <=> N6-(L-1,3-Dicarboxypropyl)-L-lysine. N6-(L-1,3-Dicarboxypropyl)-L-lysine + NAD+ + H2O <=> L-Glutamate + L-2-Aminoadipate 6-semialdehyde + NADH + H+ (R02313, EC 1.5.1.9). Catalysed by alpha-aminoadipic semialdehyde synthase: AASS (102739643).
N6-(L-1,3-Dicarboxypropyl)-L-lysine <=> L-Lysine. N6-(L-1,3-Dicarboxypropyl)-L-lysine + NADP+ + H2O <=> L-Lysine + 2-Oxoglutarate + NADPH + H+ (R00716, EC 1.5.1.8). Catalysed by alpha-aminoadipic semialdehyde synthase: AASS.
L-2-Aminoadipate <=> L-2-Aminoadipate 6-semialdehyde. L-2-Aminoadipate 6-semialdehyde + NAD+ + H2O <=> L-2-Aminoadipate + NADH + H+ (R03102, EC 1.2.1.31). Catalysed by aldehyde dehydrogenase family 7 member A1: ALDH7A1.
L-2-Aminoadipate <=> L-2-Aminoadipate 6-semialdehyde. L-2-Aminoadipate 6-semialdehyde + NADP+ + H2O <=> L-2-Aminoadipate + NADPH + H+ (R03103, EC 1.2.1.31). Catalysed by aldehyde dehydrogenase family 7 member A1: ALDH7A1.
Cephalosporin C <=> (7R)-7-(5-Carboxy-5-oxopentanoyl)aminocephalosporinate. Cephalosporin C + H2O + Oxygen <=> (7R)-7-(5-Carboxy-5-oxopentanoyl)aminocephalosporinate + Ammonia + Hydrogen peroxide (R07400, EC 1.4.3.3). Catalysed by D-amino-acid oxidase: DAO (102730192).
S-Adenosyl-L-methionine <=> S-Adenosylmethioninamine. S-Adenosyl-L-methionine + H+ <=> S-Adenosylmethioninamine + CO2 (R00178, EC 4.1.1.50). Catalysed by S-adenosylmethionine decarboxylase: AMD1 (102729038), 102743547.
L-Arginine <=> Urea + L-Ornithine. L-Arginine + H2O <=> L-Ornithine + Urea (R00551, EC 3.5.3.1). Catalysed by arginase: ARG2 (102733288), ARG1 (102747585).
L-Arginine <=> L-Citrulline. 2 L-Arginine + 4 Oxygen + 3 NADPH + 3 H+ <=> 2 Nitric oxide + 2 L-Citrulline + 3 NADP+ + 4 H2O (R00557, EC 1.14.13.39). Catalysed by nitric-oxide synthase, brain: NOS1 (102726309); nitric-oxide synthase, endothelial: NOS3 (102740880), 102741156.
L-Arginine <=> Agmatine. L-Arginine <=> Agmatine + CO2 (R00566, EC 4.1.1.19). Catalysed by arginine decarboxylase: AZIN2 (102727341).
Propanoyl-CoA <=> (S)-Methylmalonyl-CoA. ATP + Propanoyl-CoA + HCO3- <=> ADP + Orthophosphate + (S)-Methylmalonyl-CoA (R01859, EC 6.4.1.3). Catalysed by propionyl-CoA carboxylase alpha subunit: PCCA (102745019); propionyl-CoA carboxylase beta subunit: PCCB (102750575).
Isocitrate <=> 2-Oxoglutarate. Isocitrate + NAD+ <=> 2-Oxoglutarate + CO2 + NADH + H+ (R00709, EC 1.1.1.41). Catalysed by isocitrate dehydrogenase (NAD+): IDH3B (102732860), IDH3A (102740353), IDH3G (102748272).
Isocitrate <=> Oxalosuccinate. Isocitrate + NADP+ <=> Oxalosuccinate + NADPH + H+ (R01899, EC 1.1.1.42). Catalysed by isocitrate dehydrogenase: IDH2 (102739921), IDH1 (102746567).
Oxalosuccinate <=> 2-Oxoglutarate. Oxalosuccinate <=> 2-Oxoglutarate + CO2 (R00268, EC 1.1.1.42). Catalysed by isocitrate dehydrogenase: IDH2, IDH1.
(S)-Malate <=> Fumarate. (S)-Malate <=> Fumarate + H2O (R01082, EC 4.2.1.2). Catalysed by fumarate hydratase, class II: FH (102747711).
D-Glucose 1-phosphate <=> alpha-D-Glucose 6-phosphate (R00959, EC 5.4.2.2). Catalysed by phosphoglucomutase: PGM1 (102739406); phosphoglucomutase / phosphopentomutase: PGM2 (102737164).
alpha-D-Glucose 6-phosphate <=> beta-D-Glucose 6-phosphate (R02739, EC 5.3.1.9). Catalysed by glucose-6-phosphate isomerase: 102739837, GPI (102744599).
beta-D-Glucose 6-phosphate <=> D-Glucono-1,5-lactone 6-phosphate. beta-D-Glucose 6-phosphate + NADP+ <=> D-Glucono-1,5-lactone 6-phosphate + NADPH + H+ (R02736, EC 1.1.1.363, 1.1.1.49). Catalysed by glucose-6-phosphate 1-dehydrogenase: G6PD (102750537); hexose-6-phosphate dehydrogenase: H6PD (102743913).
D-Glucono-1,5-lactone 6-phosphate <=> 6-Phospho-D-gluconate. D-Glucono-1,5-lactone 6-phosphate + H2O <=> 6-Phospho-D-gluconate (R02035, EC 3.1.1.31). Catalysed by 6-phosphogluconolactonase: PGLS (102745943); hexose-6-phosphate dehydrogenase: H6PD.
6-Phospho-D-gluconate <=> D-Ribulose 5-phosphate. 6-Phospho-D-gluconate + NADP+ <=> D-Ribulose 5-phosphate + CO2 + NADPH + H+ (R01528, EC 1.1.1.44). Catalysed by 6-phosphogluconate dehydrogenase: PGD (102749800).
6-Phospho-D-gluconate <=> D-Ribulose 5-phosphate. 6-Phospho-D-gluconate + NAD+ <=> D-Ribulose 5-phosphate + CO2 + NADH + H+ (R10221, EC 1.1.1.343). Catalysed by 6-phosphogluconate dehydrogenase: PGD.
beta-D-Glucose 6-phosphate <=> D-Glucono-1,5-lactone 6-phosphate. beta-D-Glucose 6-phosphate + NAD+ <=> D-Glucono-1,5-lactone 6-phosphate + NADH + H+ (R10907, EC 1.1.1.363). Catalysed by glucose-6-phosphate 1-dehydrogenase: G6PD.
alpha-D-Glucose 6-phosphate <=> beta-D-Fructose 6-phosphate (R02740, EC 5.3.1.9). Catalysed by glucose-6-phosphate isomerase: 102739837, GPI.
alpha-D-Glucose 6-phosphate <=> D-Fructose 6-phosphate (R13199, EC 5.3.1.9). Catalysed by glucose-6-phosphate isomerase: 102739837, GPI.
D-Glucose 1-phosphate <=> D-Glucose 6-phosphate (R08639, EC 5.4.2.2). Catalysed by phosphoglucomutase: PGM1.
D-Glucose 6-phosphate <=> D-Glucose. ATP + D-Glucose <=> ADP + D-Glucose 6-phosphate (R00299, EC 2.7.1.1, 2.7.1.2). Catalysed by hexokinase: 102735387, HKDC1 (102737744), HK1 (102741041), HK3 (102748347); glucokinase: GCK (102732079).
D-Glucono-1,5-lactone <=> D-Gluconic acid. D-Glucono-1,5-lactone + H2O <=> D-Gluconic acid (R01519, EC 3.1.1.17). Catalysed by gluconolactonase: RGN (102732457).
D-Gluconic acid <=> 6-Phospho-D-gluconate. ATP + D-Gluconic acid <=> ADP + 6-Phospho-D-gluconate (R01737, EC 2.7.1.12). Catalysed by gluconokinase: IDNK (102739918).
D-Glucose 6-phosphate <=> D-Glucose. D-Glucose 6-phosphate + H2O <=> D-Glucose + Orthophosphate (R00303, EC 3.1.3.9). Catalysed by glucose-6-phosphatase: G6PC2 (102736031), G6PC3 (102744847), G6PC (102747580).
D-Glucose 6-phosphate <=> D-Fructose 6-phosphate (R00771, EC 5.3.1.9). Catalysed by glucose-6-phosphate isomerase: 102739837, GPI.
D-Glucose 6-phosphate <=> 1D-myo-Inositol 3-phosphate (R07324, EC 5.5.1.4). Catalysed by myo-inositol-1-phosphate synthase: ISYNA1 (102747021).
1D-myo-Inositol 3-phosphate <=> myo-Inositol. 1D-myo-Inositol 3-phosphate + H2O <=> myo-Inositol + Orthophosphate (R01187, EC 3.1.3.25). Catalysed by myo-inositol-1(or 4)-monophosphatase: IMPA2 (102739353), IMPA1 (102742914).
Starch <=> D-Glucose 1-phosphate. Starch + Orthophosphate <=> Amylose + D-Glucose 1-phosphate (R02111, EC 2.4.1.1). Catalysed by glycogen phosphorylase: PYGL (102738860), PYGB (102746309), PYGM (102747576); glycogen debranching enzyme: AGL (102731557).
Starch <=> Maltose + Dextrin. Starch <=> Dextrin + Maltose (R02112, EC 3.2.1.1). Catalysed by alpha-amylase: AMY2B (102738443).
Maltodextrin <=> Maltose. Maltodextrin + H2O <=> Maltose (R11262, EC 3.2.1.1). Catalysed by alpha-amylase: AMY2B.
alpha,alpha-Trehalose <=> D-Glucose. alpha,alpha-Trehalose + H2O <=> 2 D-Glucose (R00010, EC 3.2.1.28). Catalysed by alpha,alpha-trehalase: TREH (102734987).
Succinate <=> Succinyl-CoA. GTP + Succinate + CoA <=> GDP + Orthophosphate + Succinyl-CoA (R00432, EC 6.2.1.4). Catalysed by succinyl-CoA synthetase alpha subunit: SUCLG1 (102731990), 102749015; succinyl-CoA synthetase beta subunit: SUCLG2 (102730690), SUCLA2 (102736170).
Succinate <=> Succinyl-CoA. ITP + Succinate + CoA <=> IDP + Orthophosphate + Succinyl-CoA (R00727, EC 6.2.1.4). Catalysed by succinyl-CoA synthetase alpha subunit: SUCLG1, 102749015; succinyl-CoA synthetase beta subunit: SUCLG2, SUCLA2.
Succinate <=> Fumarate. Quinone + Succinate <=> Hydroquinone + Fumarate (R02164, EC 1.3.5.1). Catalysed by succinate dehydrogenase (ubiquinone) flavoprotein subunit: SDHA (102741714); succinate dehydrogenase (ubiquinone) iron-sulfur subunit: SDHB (102748861); succinate dehydrogenase (ubiquinone) cytochrome b560 subunit: 102727267, SDHC (102736830); succinate dehydrogenase (ubiquinone) membrane anchor subunit: SDHD (102741370).
L-Threonine <=> Glycine. L-Threonine <=> Glycine + Acetaldehyde (R00751, EC 4.1.2.48). Catalysed by threonine aldolase: 102740581.
L-Threonine <=> 2-Oxobutanoate. L-Threonine <=> 2-Oxobutanoate + Ammonia (R00996, EC 4.3.1.19). Catalysed by L-serine/L-threonine ammonia-lyase: SDS.
Fe-coproporphyrin III <=> Coproporphyrin III. Fe-coproporphyrin III + 2 H+ <=> Coproporphyrin III + Fe2+ (R11329, EC 4.99.1.9). Catalysed by protoporphyrin/coproporphyrin ferrochelatase: FECH.
Aminofructose 6-phosphate <=> Iminoerythrose 4-phosphate. Aminofructose 6-phosphate + D-Ribose 5-phosphate <=> Iminoerythrose 4-phosphate + Sedoheptulose 7-phosphate (R06590, EC 2.2.1.1). Catalysed by transketolase: TKTL2, TKTL1, TKT.
Cadaverine <=> 5-Aminopentanal. Cadaverine + H2O + Oxygen <=> 5-Aminopentanal + Ammonia + Hydrogen peroxide (R06740, EC 1.4.3.21). Catalysed by primary-amine oxidase: 102726001, AOC3, AOC2.
AMP <=> ADP. ADP + H2O <=> AMP + Orthophosphate (R00122, EC 3.6.1.5). Catalysed by apyrase: ENTPD3, ENTPD8, ENTPD1.
AMP <=> ADP. ATP + AMP <=> 2 ADP (R00127, EC 2.7.4.3). Catalysed by adenylate kinase: AK2 (102727845), AK7 (102730556), AK5 (102734605), AK8 (102738512), AK4 (102750385), AK1 (102750758), 115937697, 115945121; adenylate kinase: 102725764, AK6 (102739898), 102740264, 102748257; adenylate/nucleoside-diphosphate kinase: AK9.
AMP <=> IMP. AMP + H2O <=> IMP + Ammonia (R00181, EC 3.5.4.6). Catalysed by AMP deaminase: AMPD3 (102740240), AMPD1 (102748010), AMPD2 (102748481).
IMP <=> 1-(5'-Phosphoribosyl)-5-formamido-4-imidazolecarboxamide. IMP + H2O <=> 1-(5'-Phosphoribosyl)-5-formamido-4-imidazolecarboxamide (R01127, EC 3.5.4.10). Catalysed by phosphoribosylaminoimidazolecarboxamide formyltransferase / IMP cyclohydrolase: ATIC (102732985).
IMP <=> Xanthosine 5'-phosphate. IMP + NAD+ + H2O <=> Xanthosine 5'-phosphate + NADH + H+ (R01130, EC 1.1.1.205). Catalysed by IMP dehydrogenase: IMPDH2 (102738468), IMPDH1 (102750004).
Xanthosine 5'-phosphate <=> Xanthine. Xanthosine 5'-phosphate + Diphosphate <=> Xanthine + 5-Phospho-alpha-D-ribose 1-diphosphate (R02142, EC 2.4.2.8). Catalysed by hypoxanthine phosphoribosyltransferase: HPRT1 (102734606), 102740058.
Xanthosine 5'-phosphate <=> Xanthosine. Xanthosine 5'-phosphate + H2O <=> Xanthosine + Orthophosphate (R02719, EC 3.1.3.5). Catalysed by 5'-nucleotidase: NT5C1A (102727013), NT5C2 (102729656), NT5C (102731828), NT5C1B (102738568), NT5DC4 (102741518), NT5M (102750375); 5'-nucleotidase: NT5E (102741938).
Xanthosine <=> Xanthine. Xanthosine + Orthophosphate <=> Xanthine + alpha-D-Ribose 1-phosphate (R02297, EC 2.4.2.1). Catalysed by purine-nucleoside phosphorylase: PNP (102750417).
AMP <=> ADP. Nucleoside triphosphate + AMP <=> NDP + ADP (R00333, EC 2.7.4.10). Catalysed by nucleoside-triphosphate--adenylate kinase: 102730729.
L-Asparagine <=> L-Aspartate. L-Asparagine + H2O <=> L-Aspartate + Ammonia (R00485, EC 3.5.1.1). Catalysed by L-asparaginase / beta-aspartyl-peptidase: ASRGL1 (102728497).
Sulfate <=> Adenylyl sulfate. ATP + Sulfate <=> Diphosphate + Adenylyl sulfate (R00529, EC 2.7.7.4). Catalysed by 3'-phosphoadenosine 5'-phosphosulfate synthase: PAPSS1 (102736409), PAPSS2 (102746970).
L-Asparagine <=> L-Aspartate. ATP + L-Aspartate + L-Glutamine + H2O <=> AMP + Diphosphate + L-Asparagine + L-Glutamate (R00578, EC 6.3.5.4). Catalysed by asparagine synthase (glutamine-hydrolysing): ASNS (102738608).
N-Acetylornithine <=> L-Ornithine. N-Acetylornithine + H2O <=> Acetate + L-Ornithine (R00669, EC 3.5.1.14). Catalysed by aminoacylase: ACY1 (102727895).
(S)-Lactate <=> Pyruvate. (S)-Lactate + NAD+ <=> Pyruvate + NADH + H+ (R00703, EC 1.1.1.27). Catalysed by L-lactate dehydrogenase: 102732951, LDHB (102734623), 102734680, 102738032, 102738338, 102739429.
Ethanol <=> Acetaldehyde. Ethanol + NADP+ <=> Acetaldehyde + NADPH + H+ (R00746, EC 1.1.1.2). Catalysed by alcohol dehydrogenase (NADP+): AKR1A1 (102732533).
Ethanol <=> Acetaldehyde. Ethanol + NAD+ <=> Acetaldehyde + NADH + H+ (R00754, EC 1.1.1.1). Catalysed by S-(hydroxymethyl)glutathione dehydrogenase / alcohol dehydrogenase: ADH5 (102728452); alcohol dehydrogenase 1/7: 102729066; alcohol dehydrogenase 6: 102729666.
5-Phosphoribosylamine <=> 5-Phospho-alpha-D-ribose 1-diphosphate. 5-Phosphoribosylamine + Diphosphate + L-Glutamate <=> L-Glutamine + 5-Phospho-alpha-D-ribose 1-diphosphate + H2O (R01072, EC 2.4.2.14). Catalysed by amidophosphoribosyltransferase: PPAT (102746356).
L-Leucine <=> 4-Methyl-2-oxopentanoate. L-Leucine + 2-Oxoglutarate <=> 4-Methyl-2-oxopentanoate + L-Glutamate (R01090, EC 2.6.1.42). Catalysed by branched-chain amino acid aminotransferase: BCAT2, BCAT1.
Butanoyl-CoA <=> Crotonoyl-CoA. Butanoyl-CoA + FAD <=> FADH2 + Crotonoyl-CoA (R01175, EC 1.3.3.6, 1.3.8.1, 1.3.8.7). Catalysed by acyl-CoA oxidase: ACOX1, ACOX3; butyryl-CoA dehydrogenase: ACADS (102738588); acyl-CoA dehydrogenase: ACADM (102739082); short-chain 2-methylacyl-CoA dehydrogenase: 102728102, ACADSB (102737187).
alpha-D-Glucose <=> beta-D-Glucose (R01602, EC 5.1.3.3). Catalysed by aldose 1-epimerase: GALM (102745078).
beta-D-Glucose <=> beta-D-Glucose 6-phosphate. ATP + beta-D-Glucose <=> ADP + beta-D-Glucose 6-phosphate (R01600, EC 2.7.1.1, 2.7.1.2). Catalysed by hexokinase: 102735387, HKDC1, HK1, HK3; glucokinase: GCK.
beta-D-Glucose <=> beta-D-Glucose 6-phosphate. beta-D-Glucose + ADP <=> beta-D-Glucose 6-phosphate + AMP (R09086, EC 2.7.1.147). Catalysed by ADP-dependent glucokinase: ADPGK (102742655).
alpha-D-Glucose <=> alpha-D-Glucose 6-phosphate. ATP + alpha-D-Glucose <=> ADP + alpha-D-Glucose 6-phosphate (R01786, EC 2.7.1.1, 2.7.1.2). Catalysed by hexokinase: 102735387, HKDC1, HK1, HK3; glucokinase: GCK.
(S)-3-Hydroxybutanoyl-CoA <=> Acetoacetyl-CoA. (S)-3-Hydroxybutanoyl-CoA + NAD+ <=> Acetoacetyl-CoA + NADH + H+ (R01975, EC 1.1.1.35). Catalysed by 3-hydroxyacyl-CoA dehydrogenase: HADH (102737324); enoyl-CoA hydratase / 3-hydroxyacyl-CoA dehydrogenase / 3,2-trans-enoyl-CoA isomerase: EHHADH (102732268).
2-Hexaprenyl-3-methyl-5-hydroxy-6-methoxy-1,4-benzoquinone <=> Ubiquinone-6. 2-Hexaprenyl-3-methyl-5-hydroxy-6-methoxy-1,4-benzoquinone + S-Adenosyl-L-methionine <=> Ubiquinone-6 + S-Adenosyl-L-homocysteine (R02175, EC 2.1.1.64). Catalysed by polyprenyldihydroxybenzoate methyltransferase / 3-demethylubiquinol 3-O-methyltransferase: COQ3.
Bilirubin <=> Bilirubin beta-diglucuronide. 2 UDP-glucuronate + Bilirubin <=> 2 UDP + Bilirubin beta-diglucuronide (R02389, EC 2.4.1.17). Catalysed by glucuronosyltransferase: UGT2B4 (102726154), UGT2A2 (102726664), 102728008, 102743236, 102743548.
Bilirubin beta-diglucuronide <=> D-Urobilinogen. Bilirubin beta-diglucuronide + 2 H2O + 3 Reduced acceptor <=> D-Urobilinogen + 2 D-Glucuronate + 3 Acceptor (R04979, EC 3.2.1.31). Catalysed by beta-glucuronidase: GUSB (102743152).
Bilirubin <=> Biliverdin. Bilirubin + NAD+ <=> Biliverdin + NADH + H+ (R02391, EC 1.3.1.24). Catalysed by biliverdin reductase: BLVRA (102744280); biliverdin reductase / flavin reductase: BLVRB (102749984).
Bilirubin <=> Biliverdin. Bilirubin + NADP+ <=> Biliverdin + NADPH + H+ (R02393, EC 1.3.1.24). Catalysed by biliverdin reductase: BLVRA; biliverdin reductase / flavin reductase: BLVRB.
Prunasin <=> Mandelonitrile. Prunasin + H2O <=> Mandelonitrile + D-Glucose (R02558, EC 3.2.1.21). Catalysed by beta-glucosidase: 102737663.
Long-chain acyl-CoA <=> Long-chain fatty acid. Long-chain acyl-CoA + H2O <=> Long-chain fatty acid + CoA (R09450, EC 3.1.2.2). Catalysed by acyl-coenzyme A thioesterase 1/2/4: ACOT4 (102736135), 102740458; acyl-coenzyme A thioesterase 7: ACOT7 (102741618); acyl-coenzyme A thioesterase THEM5: THEM5 (102744892).
Long-chain acyl-CoA <=> Long-chain alcohol. Long-chain acyl-CoA + 2 NADPH + 2 H+ <=> Long-chain alcohol + 2 NADP+ + CoA (R10104, EC 1.2.1.84). Catalysed by alcohol-forming fatty acyl-CoA reductase: FAR1 (102747513), FAR2 (102749806).
Prunasin <=> Amygdalin. Prunasin + D-Glucose <=> Amygdalin + H2O (R02985, EC 3.2.1.21). Catalysed by beta-glucosidase: 102737663.
(S)-3-Hydroxybutanoyl-CoA <=> Crotonoyl-CoA. (S)-3-Hydroxybutanoyl-CoA <=> Crotonoyl-CoA + H2O (R03026, EC 4.2.1.17). Catalysed by enoyl-CoA hydratase: ECHS1 (102749606); enoyl-CoA hydratase / 3-hydroxyacyl-CoA dehydrogenase / 3,2-trans-enoyl-CoA isomerase: EHHADH; enoyl-CoA hydratase / long-chain 3-hydroxyacyl-CoA dehydrogenase: HADHA (102749562).
(S)-2-Methylbutanoyl-CoA <=> 2-Methylbut-2-enoyl-CoA. (S)-2-Methylbutanoyl-CoA + Acceptor <=> 2-Methylbut-2-enoyl-CoA + Reduced acceptor (R03172, EC 1.3.8.1, 1.3.8.5, 1.3.8.7). Catalysed by butyryl-CoA dehydrogenase: ACADS; acyl-CoA dehydrogenase: ACADM; short-chain 2-methylacyl-CoA dehydrogenase: 102728102, ACADSB.
Lathosterol <=> 5alpha-Cholest-8-en-3beta-ol (R03353, EC 5.3.3.5). Catalysed by cholestenol Delta-isomerase: EBP, 115942697.
Calcidiol <=> Vitamin D3. Calcidiol + [Oxidized NADPH---hemoprotein reductase] + H2O <=> Vitamin D3 + [Reduced NADPH---hemoprotein reductase] + Oxygen (R03611, EC 1.14.14.24). Catalysed by vitamin D 25-hydroxylase: CYP2R1 (102736800).
5-Phosphoribosylamine <=> 5'-Phosphoribosylglycinamide. ATP + 5-Phosphoribosylamine + Glycine <=> ADP + Orthophosphate + 5'-Phosphoribosylglycinamide (R04144, EC 6.3.4.13). Catalysed by phosphoribosylamine--glycine ligase / phosphoribosylglycinamide formyltransferase / phosphoribosylformylglycinamidine cyclo-ligase: GART (102750243).
5'-Phosphoribosylglycinamide <=> 5'-Phosphoribosyl-N-formylglycinamide. 10-Formyltetrahydrofolate + 5'-Phosphoribosylglycinamide <=> Tetrahydrofolate + 5'-Phosphoribosyl-N-formylglycinamide (R04325, EC 2.1.2.2). Catalysed by phosphoribosylamine--glycine ligase / phosphoribosylglycinamide formyltransferase / phosphoribosylformylglycinamidine cyclo-ligase: GART.
5'-Phosphoribosyl-N-formylglycinamide <=> 2-(Formamido)-N1-(5'-phosphoribosyl)acetamidine. ATP + 5'-Phosphoribosyl-N-formylglycinamide + L-Glutamine + H2O <=> ADP + Orthophosphate + 2-(Formamido)-N1-(5'-phosphoribosyl)acetamidine + L-Glutamate (R04463, EC 6.3.5.3). Catalysed by phosphoribosylformylglycinamidine synthase: PFAS (102730762).
2-(Formamido)-N1-(5'-phosphoribosyl)acetamidine <=> Aminoimidazole ribotide. ATP + 2-(Formamido)-N1-(5'-phosphoribosyl)acetamidine <=> ADP + Orthophosphate + Aminoimidazole ribotide (R04208, EC 6.3.3.1). Catalysed by phosphoribosylamine--glycine ligase / phosphoribosylglycinamide formyltransferase / phosphoribosylformylglycinamidine cyclo-ligase: GART.
1-(5-Phospho-D-ribosyl)-5-amino-4-imidazolecarboxylate <=> Aminoimidazole ribotide. 1-(5-Phospho-D-ribosyl)-5-amino-4-imidazolecarboxylate <=> Aminoimidazole ribotide + CO2 (R04209, EC 4.1.1.21). Catalysed by phosphoribosylaminoimidazole carboxylase / phosphoribosylaminoimidazole-succinocarboxamide synthase: PAICS (102746659).
1-(5-Phospho-D-ribosyl)-5-amino-4-imidazolecarboxylate <=> 1-(5'-Phosphoribosyl)-5-amino-4-(N-succinocarboxamide)-imidazole. ATP + 1-(5-Phospho-D-ribosyl)-5-amino-4-imidazolecarboxylate + L-Aspartate <=> ADP + Orthophosphate + 1-(5'-Phosphoribosyl)-5-amino-4-(N-succinocarboxamide)-imidazole (R04591, EC 6.3.2.6). Catalysed by phosphoribosylaminoimidazole carboxylase / phosphoribosylaminoimidazole-succinocarboxamide synthase: PAICS.
1-(5'-Phosphoribosyl)-5-amino-4-(N-succinocarboxamide)-imidazole <=> 1-(5'-Phosphoribosyl)-5-amino-4-imidazolecarboxamide. 1-(5'-Phosphoribosyl)-5-amino-4-(N-succinocarboxamide)-imidazole <=> Fumarate + 1-(5'-Phosphoribosyl)-5-amino-4-imidazolecarboxamide (R04559, EC 4.3.2.2). Catalysed by adenylosuccinate lyase: ADSL (102751190).
1-(5'-Phosphoribosyl)-5-amino-4-imidazolecarboxamide <=> 1-(5'-Phosphoribosyl)-5-formamido-4-imidazolecarboxamide. 10-Formyltetrahydrofolate + 1-(5'-Phosphoribosyl)-5-amino-4-imidazolecarboxamide <=> Tetrahydrofolate + 1-(5'-Phosphoribosyl)-5-formamido-4-imidazolecarboxamide (R04560, EC 2.1.2.3). Catalysed by phosphoribosylaminoimidazolecarboxamide formyltransferase / IMP cyclohydrolase: ATIC.
(2S,3S)-3-Hydroxy-2-methylbutanoyl-CoA <=> 2-Methylacetoacetyl-CoA. (2S,3S)-3-Hydroxy-2-methylbutanoyl-CoA + NAD+ <=> 2-Methylacetoacetyl-CoA + NADH + H+ (R04203, EC 1.1.1.178, 1.1.1.35). Catalysed by 3-hydroxyacyl-CoA dehydrogenase: HADH; enoyl-CoA hydratase / 3-hydroxyacyl-CoA dehydrogenase / 3,2-trans-enoyl-CoA isomerase: EHHADH; 3-hydroxyacyl-CoA dehydrogenase / 3-hydroxy-2-methylbutyryl-CoA dehydrogenase: HSD17B10 (102733441).
(2S,3S)-3-Hydroxy-2-methylbutanoyl-CoA <=> 2-Methylbut-2-enoyl-CoA. (2S,3S)-3-Hydroxy-2-methylbutanoyl-CoA <=> 2-Methylbut-2-enoyl-CoA + H2O (R04204, EC 4.2.1.17). Catalysed by enoyl-CoA hydratase: ECHS1; enoyl-CoA hydratase / 3-hydroxyacyl-CoA dehydrogenase / 3,2-trans-enoyl-CoA isomerase: EHHADH; enoyl-CoA hydratase / long-chain 3-hydroxyacyl-CoA dehydrogenase: HADHA.
Lathosterol <=> 7-Dehydrocholesterol. Lathosterol + 2 Ferrocytochrome b5 + Oxygen + 2 H+ <=> 7-Dehydrocholesterol + 2 Ferricytochrome b5 + 2 H2O (R07215, EC 1.14.19.20). Catalysed by Delta7-sterol 5-desaturase: SC5D.
1,7-Dimethylxanthine <=> Caffeine. Caffeine + NADPH + Oxygen + H+ <=> 1,7-Dimethylxanthine + NADP+ + Formaldehyde + H2O (R07939, EC 1.14.14.1). Catalysed by cytochrome P450 family 1 subfamily A2: 102742108.
1,7-Dimethylxanthine <=> 5-Acetylamino-6-formylamino-3-methyluracil (R07940, EC 2.3.1.5). Catalysed by arylamine N-acetyltransferase: 102735960.
1,7-Dimethylxanthine <=> 1,7-Dimethyluric acid. 1,7-Dimethylxanthine + Oxygen + H2O <=> 1,7-Dimethyluric acid + Hydrogen peroxide (R07977, EC 1.17.3.2). Catalysed by xanthine dehydrogenase/oxidase: XDH (102731349).
alpha-D-Glucose <=> alpha-D-Glucose 6-phosphate. alpha-D-Glucose + ADP <=> alpha-D-Glucose 6-phosphate + AMP (R09085, EC 2.7.1.147). Catalysed by ADP-dependent glucokinase: ADPGK.
Very-long-chain (3R)-3-hydroxyacyl-CoA <=> Very-long-chain 3-oxoacyl-CoA. Very-long-chain (3R)-3-hydroxyacyl-CoA + NADP+ <=> Very-long-chain 3-oxoacyl-CoA + NADPH + H+ (R10826, EC 1.1.1.330). Catalysed by 17beta-estradiol 17-dehydrogenase / very-long-chain 3-oxoacyl-CoA reductase: HSD17B12 (102748307).
Very-long-chain (3R)-3-hydroxyacyl-CoA <=> Very-long-chain trans-2,3-dehydroacyl-CoA. Very-long-chain (3R)-3-hydroxyacyl-CoA <=> Very-long-chain trans-2,3-dehydroacyl-CoA + H2O (R10827, EC 4.2.1.134). Catalysed by very-long-chain (3R)-3-hydroxyacyl-CoA dehydratase: HACD3 (102727782), HACD1 (102728535), HACD2 (102743718), HACD4 (102749138).
Very-long-chain trans-2,3-dehydroacyl-CoA <=> Very-long-chain acyl-CoA. Very-long-chain acyl-CoA + NADP+ <=> Very-long-chain trans-2,3-dehydroacyl-CoA + NADPH + H+ (R10828, EC 1.3.1.93). Catalysed by very-long-chain enoyl-CoA reductase: TECR (102741086).
UDP-glucose <=> D-Glucose 1-phosphate. UDP-glucose + H2O <=> UMP + D-Glucose 1-phosphate (R00287, EC 3.6.1.9). Catalysed by ectonucleotide pyrophosphatase/phosphodiesterase family member 1/3: ENPP3 (102749075), ENPP1 (102749380).
UDP-glucose <=> D-Glucose 1-phosphate. UTP + D-Glucose 1-phosphate <=> Diphosphate + UDP-glucose (R00289, EC 2.7.7.9). Catalysed by UTP--glucose-1-phosphate uridylyltransferase: UGP2 (102746707).
UDP-glucose <=> Amylose. UDP-glucose + Amylose <=> UDP + Amylose (R00292, EC 2.4.1.11). Catalysed by glycogen synthase: GYS2 (102729895), GYS1 (102750002); glycogenin: GYG2 (102734732), GYG1 (102744160).
D-Fructose <=> D-Fructose 6-phosphate. ATP + D-Fructose <=> ADP + D-Fructose 6-phosphate (R00760, EC 2.7.1.1). Catalysed by hexokinase: 102735387, HKDC1, HK1, HK3.
Sucrose <=> D-Fructose. Sucrose + H2O <=> D-Fructose + D-Glucose (R00801, EC 3.2.1.10, 3.2.1.20, 3.2.1.48). Catalysed by sucrase-isomaltase: SI (102741121); maltase-glucoamylase: MGAM (102732629); lysosomal alpha-glucosidase: GAA (102736743); neutral alpha-glucosidase C: GANC (102747269).
(S)-3-Methyl-2-oxopentanoic acid + Enzyme N6-(lipoyl)lysine <=> [Dihydrolipoyllysine-residue (2-methylpropanoyl)transferase] S-(2-methylbutanoyl)dihydrolipoyllysine + CO2 (R04225, EC 1.2.4.4). Catalysed by 2-oxoisovalerate dehydrogenase E1 component subunit alpha: BCKDHA (102742947); 2-oxoisovalerate dehydrogenase E1 component subunit beta: BCKDHB (102737442).
Episterol + 2 Ferrocytochrome b5 + Oxygen + 2 H+ <=> 5,7,24(28)-Ergostatrienol + 2 Ferricytochrome b5 + 2 H2O (R07505). Catalysed by Delta7-sterol 5-desaturase: SC5D.
Enzyme N6-(dihydrolipoyl)lysine + NAD+ <=> Enzyme N6-(lipoyl)lysine + NADH + H+ (R07618, EC 1.8.1.4). Catalysed by dihydrolipoyl dehydrogenase: DLD.

## Other genes on the map
PDHX (102738982): dihydrolipoamide dehydrogenase-binding protein of pyruvate dehydrogenase complex [K13997]
BPNT2 (102731802): inositol monophosphatase 3-like [K15759; EC 3.1.3.7]

This pathway is Biosynthesis of secondary metabolites - Leptonychotes weddellii (Weddell seal).
KEGG pathway lww01110

## Modules complete in this genome
C10-C20 isoprenoid biosynthesis, non-plant eukaryotes (M00367)
C5 isoprenoid biosynthesis, mevalonate pathway (M00095)
Heme biosynthesis, animals and fungi, glycine => heme (M00868)
